L-Lyxose Degradation (SMP0529697)

Organism: Escherichia coli (strain SMS-3-5 / SECEC)
Category: Metabolite Pathway / Metabolic
Propagated by homology from SMP0002112

Description
L-lyxose is a sugar and a monosaccharide containing five carbon atoms and aldehyde group. Wild-type E.coli can't utilize L-lyxose as its source of carbon and energy. In mutated E.coli, it can metabolize l-lyxose through utilization of enzymes of the rhamnose, arabinose and 2,3-diketo-L-gulonate systems. β-L-lyxopyranose enter cell by L-rhamnose-proton symporter, then convert to l-xylulose by L-rhamnose isomerase. L-xylulose is further metabolized to L-xylulose-5-phosphate with energy ATP. Putative L-ribulose-5-phosphate 3-epimerase can convert L-xylulose -5-phosphate to L-ribulose 5-phosphate, and L-ribulose 5-phosphate 4-epimerase can catalyze L-ribulose 5-phosphate to xylulose 5-phosphate for further pentose phosphate.